Propanoate Metabolism in an organism or community that the file does not name
Subsystem of target_model_Cluster34_linaridin_t1pks (kaist-sbml/gem), a genome-scale metabolic model of an organism or community that the file does not name. It holds 6 reactions and 34 genes.

1. methylmalonyl-CoA mutase
   Succinyl-CoA <-> (R)-Methylmalonyl-CoA  (cytoplasm)
   Genes: SAP1_RS10765 or SAP1_RS10760 or SAP1_RS15145 or SAP1_RS10110 or SAP1_RS17555 or SAP1_RS14775

2. methylmalonyl-CoA epimerase, EC 5.1.99.1
   (R)-Methylmalonyl-CoA <-> (S)-Methylmalonyl-CoA  (cytoplasm)
   Genes: SAP1_RS14900

3. methylmalonate-semialdehyde dehydrogenase (malonic semialdehyde), EC 1.2.1, 1.2.1.18, 1.2.1.27
   NAD+ + Malonate semialdehyde + CoA -> NADH + Acetyl-CoA + CO2  (cytoplasm)
   Genes: SAP1_RS17825 or SAP1_RS33980 or SAP1_RS13545 or SAP1_RS13635 or SAP1_RS27635 or SAP1_RS35785 or SAP1_RS30250 or SAP1_RS04430 or SAP1_RS24095 or SAP1_RS17380 or SAP1_RS08625 or SAP1_RS19705 or SAP1_RS36740 or SAP1_RS13490 or SAP1_RS34645 or SAP1_RS36865 or SAP1_RS25945 or SAP1_RS36965

4. methylmalonate-semialdehyde dehydrogenase (methymalonate semialdehyde)
   (S)-Methylmalonate semialdehyde + CoA + NAD+ -> Propanoyl-CoA + NADH + CO2  (cytoplasm)
   Genes: SAP1_RS17825 or SAP1_RS33980 or SAP1_RS13545 or SAP1_RS13635 or SAP1_RS27635 or SAP1_RS35785 or SAP1_RS30250 or SAP1_RS04430 or SAP1_RS24095 or SAP1_RS17380 or SAP1_RS08625 or SAP1_RS19705 or SAP1_RS36740 or SAP1_RS13490 or SAP1_RS34645 or SAP1_RS36865 or SAP1_RS25945 or SAP1_RS36965

5. propionyl-CoA carboxylase, EC 6.4.1.3
   Bicarbonate + Propanoyl-CoA + ATP -> Phosphate + H+ + (S)-Methylmalonyl-CoA + ADP  (cytoplasm)
   Genes: (SAP1_RS20055 and SAP1_RS14135 and SAP1_RS17305 and SAP1_RS12080 and SAP1_RS27305 and SAP1_RS20050 and SAP1_RS34505 and SAP1_RS17330 and SAP1_RS27300) or (SAP1_RS20055 and SAP1_RS14135 and SAP1_RS17305 and SAP1_RS12080 and SAP1_RS27305 and SAP1_RS20050 and SAP1_RS34505 and SAP1_RS17330 and SAP1_RS27300) or SAP1_RS20050 or SAP1_RS34505 or SAP1_RS17330 or SAP1_RS27300

6. methylmalonate-semialdehyde dehydrogenase (methymalonate semialdehyde, non-decarboxylating)
   NAD+ + CoA + (S)-Methylmalonate semialdehyde -> H+ + NADH + (R)-Methylmalonyl-CoA  (cytoplasm)
   Genes: SAP1_RS17825 or SAP1_RS33980 or SAP1_RS13545 or SAP1_RS13635 or SAP1_RS27635 or SAP1_RS35785 or SAP1_RS30250 or SAP1_RS04430 or SAP1_RS24095 or SAP1_RS17380 or SAP1_RS08625 or SAP1_RS19705 or SAP1_RS36740 or SAP1_RS13490 or SAP1_RS34645 or SAP1_RS36865 or SAP1_RS25945 or SAP1_RS36965